AGORA2 Escherichia coli 2875000: Arginine and proline metabolism
Organism: Escherichia coli 2875000
44 reactions and 66 genes.

reaction | equation | compartment | EC | gene rule | PMID
1-Pyrroline-4-hydroxy-2-carboxylate aminohydrolase (decyclizing) | 1-Pyrroline-4-hydroxy-2-carboxylate + H2O + H+ <-> 2,5-Dioxopentanoate + Ammonium | cytosol | 3.5.4.22 | EC2875000_RS20505 | -
5-deoxyadenosine nuclosidase | 5-Deoxyadenosine + H2O -> 5-deoxyribose + Adenine | cytosol | - | - | -
Trans-aconitate methyltransferase | trans-Aconitate + S-Adenosyl-L-methionine -> E-3-carboxy-2-pentenedioate 6-methyl ester + S-Adenosyl-L-homocysteine | cytosol | 2.1.1.144 | EC2875000_RS14875 or WP_001286566.1 | -
S-Adenosyl-L-methionine:[myelin-basic-protein]-arginine N-omega methyltransferase | S-Adenosyl-L-methionine + [Myeline basic protein] L-arginine <-> S-Adenosyl-L-homocysteine + H+ + [Myeline basic protein] N(omega)-methyl-L-arginine | cytosol | - | WP_001703980.1 | -
acetylornithine transaminase | N(2)-acetyl-L-ornithine + 2-Oxoglutarate <-> 2-acetamido-5-oxopentanoate + L-glutamate | cytosol | 2.6.1.11 | 1116035.3.4545_7.peg | -
glutamate 5-kinase | ATP + L-glutamate -> ADP + L-Glutamate 5-phosphate | cytosol | 2.7.2.11 | 1116035.3.450.peg | -
Glutamate-5-semialdehyde dehydrogenase, reversible | L-Glutamate 5-phosphate + H+ + NADPH <-> L-Glutamate 5-semialdehyde + NADP+ + phosphate | cytosol | 1.2.1.41 | 1116035.3.451.peg | -
ornithine transacetylase | N(2)-acetyl-L-ornithine + L-glutamate <-> N-acetyl-L-glutamate(2-) + Ornithine | cytosol | 2.3.1.35 | 1116035.3.4544_17.peg | -
acetylglutamate kinase | N-acetyl-L-glutamate(2-) + ATP -> N-acetyl-L-gamma-glutamyl phosphate(3-) + ADP | cytosol | 2.7.2.8 | (WP_001295507.1 or EC2875000_RS02300) or (WP_001295507.1 or EC2875000_RS02300) | -
L-Arginine:glycine amidinotransferase | 4-Aminobutanoate + L-arginine <-> 4-Guanidinobutanoate + Ornithine | cytosol | - | EC2875000_RS02360 or WP_001702734.1 or EC2875000_RS22395 or EC2875000_RS18340 | -
4-Guanidinobutanoate amidinohydrolase | 4-Guanidinobutanoate + H2O <-> 4-Aminobutanoate + Urea | cytosol | - | WP_001299008.1 or EC2875000_RS20870 | -
Adenosylmethionine Decarboxylase | S-Adenosyl-L-methionine + H+ -> S-Adenosylmethioninamine + CO2 | cytosol | 4.1.1.50 | EC2875000_RS21865 | -
allophanate hydrolase | Allophanate + H2O + 3 H+ -> 2 CO2 + 2 Ammonium | cytosol | 3.5.1.54 | EC2875000_RS19115 and EC2875000_RS19110 | -
amidase | 4-Guanidinobutanamide + H2O -> 4-Guanidinobutanoate + Ammonium | cytosol | 3.5.1.4 | EC2875000_RS21280 | -
amidase | H2O + 2-Phenylacetamide -> Ammonium + phenylacetate | cytosol | 3.5.1.4 | EC2875000_RS21280 | -
amidase | Acetamide + H2O -> Acetate + Ammonium | cytosol | 3.5.1.4 | EC2875000_RS21280 | -
amidase | Acrylamide + H2O -> acrylate + Ammonium | cytosol | 3.5.1.4 | EC2875000_RS21280 | -
arginine decarboxylase | L-arginine + H+ -> agmatinium(2+) + CO2 | cytosol | 4.1.1.19 | EC2875000_RS01600 or EC2875000_RS07765 or (WP_001295380.1 or WP_001568790.1) | -
agmatinase | agmatinium(2+) + H2O -> Putrescine + Urea | cytosol | 3.5.3.11 | EC2875000_RS07775 or WP_000105566.1 | -
Spermidine:putrescine 4-aminobutyltransferase | Putrescine + Spermidine <-> trimethylenediaminium + Homospermidine | cytosol | - | EC2875000_RS02400 or WP_001356125.1 | -
Putrescine:putrescine 4-aminobutyltransferase (ammonia-forming) | 2 Putrescine <-> Homospermidine + Ammonium | cytosol | - | EC2875000_RS02400 or WP_001356125.1 | -
Putrescine Transaminase | 2-Oxoglutarate + Putrescine -> 4-Aminobutanal + L-glutamate | cytosol | 2.6.1.29 | EC2875000_RS06470 or WP_001709298.1 | -
Arginine racemase | L-arginine <-> D-arginine | cytosol | - | EC2875000_RS02855 or EC2875000_RS11065 | -
Arginine succinyltransferase | L-arginine + Succinyl-CoA -> CoA + H+ + N2-Succinyl-L-arginine | cytosol | 2.3.1.109 | EC2875000_RS15160 or WP_000989417.1 | -
Succinylarginine dihydrolase | 2 H2O + 2 H+ + N2-Succinyl-L-arginine -> CO2 + 2 Ammonium + N2-Succinyl-L-ornithine | cytosol | 2.6.1.69 | EC2875000_RS15150 or WP_000995012.1 | -
Succinylornithine transaminase | 2-Oxoglutarate + N2-Succinyl-L-ornithine -> L-glutamate + N2-Succinyl-L-glutamate 5-semialdehyde | cytosol | 2.6.1.81 | EC2875000_RS15165 | -
Succinylglutamic semialdehyde dehydrogenase | H2O + NAD+ + N2-Succinyl-L-glutamate 5-semialdehyde -> 2 H+ + NADH + N2-Succinyl-L-glutamate | cytosol | 1.2.1.71 | EC2875000_RS15155 | -
Succinylglutamate desuccinylase | H2O + N2-Succinyl-L-glutamate -> L-glutamate + Succinate | cytosol | 3.5.1.96 | (WP_001387969.1 or EC2875000_RS15145) or (WP_001387969.1 or EC2875000_RS15145) | -
Carbamate kinase | ATP + CO2 + Ammonium -> ADP + Carbamoyl phosphate + 2 H+ | cytosol | - | WP_000855388.1 or WP_000661649.1 or EC2875000_RS20955 or EC2875000_RS19985 | -
N-acetylornithine carbamoyltransferase | N(2)-acetyl-L-ornithine + Carbamoyl phosphate -> N-Acetyl-L-citrulline + phosphate | cytosol | 2.1.3.9 | WP_000098614.1 or WP_001703521.1 or EC2875000_RS07820 or EC2875000_RS10355 | -
Creatinine iminohydrolase | creatinine + H2O + H+ <-> N-Methylhydantoin + Ammonium | cytosol | - | EC2875000_RS16075 or WP_001176295.1 | -
L-Erythro-4-Hydroxyglutamate:2-Oxoglutarate Aminotransferase | 2-Oxoglutarate + erythro-4-hydroxy-L-glutamate(1-) -> 4-hydroxy-2-oxoglutarate(2-) + L-glutamate | cytosol | 2.6.1.1 | EC2875000_RS17785 or WP_001703056.1 | -
2-dehydro-3-deoxy-phosphogluconate aldolase | 4-hydroxy-2-oxoglutarate(2-) <-> glyoxylate + Pyruvate | cytosol | 4.1.2.14 | ((EC2875000_RS07810 or EC2875000_RS13480) and EC2875000_RS13480) or (EC2875000_RS07810 or EC2875000_RS13480) | -
gamma-glutamyl-gamma aminobutyric acid dehydrogenase | gamma-glutamyl-gamma-butyraldehyde + H2O + NADP+ <-> gamma-glutamyl-gamma aminobutyric acid + 2 H+ + NADPH | cytosol | 1.2.1.- | EC2875000_RS15955 or (WP_000799956.1 or WP_001289162.1 or EC2875000_RS04975) | -
Gamma-glutamyl-gamma aminobutyric acid dehydrogenase, NAD | gamma-glutamyl-gamma-butyraldehyde + H2O + NAD+ <-> gamma-glutamyl-gamma aminobutyric acid + 2 H+ + NADH | cytosol | 1.2.1.- | EC2875000_RS15955 or (WP_000799956.1 or WP_001289162.1 or EC2875000_RS04975) | -
methylthioadenosine nucleosidase | 5-Methylthioadenosine + H2O -> 5-Methylthio-D-ribose + Adenine | cytosol | 3.2.2.16 | EC2875000_RS21680 and EC2875000_RS21680 | -
L-ProlineNADP+ 5-oxidoreductase | NADP+ + L-proline <-> 1-Pyrroline-5-carboxylate + 2 H+ + NADPH | cytosol | 1.5.1.2 | WP_001295331.1 or EC2875000_RS20635 | -
L-ProlineNAD+ 5-Oxidoreductase | NAD+ + L-proline -> 1-Pyrroline-5-carboxylate + 2 H+ + NADH | cytosol | 1.5.1.2, 1.5.99.8 | EC2875000_RS20635 or WP_001295331.1 | -
Proline Dehydrogenase | FAD + L-proline -> 1-Pyrroline-5-carboxylate + FADH2 + H+ | cytosol | 1.5.-.-, 1.5.99.8 | EC2875000_RS17365 | -
Proline dehydrogenase (trans-4-Hydroxy-L-proline) | trans-4-hydroxy-L-proline + FAD <-> L-1-Pyrroline-3-hydroxy-5-carboxylate + FADH2 + H+ | cytosol | 1.5.99.8 | EC2875000_RS17365 | -
Glutathionylspermidine amidase | Glutathionylspermidine + H2O -> Reduced glutathione + Spermidine | cytosol | 3.5.1.78 | EC2875000_RS06940 | -
Glutathionylspermidine synthetase | ATP + Reduced glutathione + Spermidine -> ADP + Glutathionylspermidine + H+ + phosphate | cytosol | 6.3.1.8 | EC2875000_RS06940 or WP_001390906.1 | -
Spermidine acetyltransferase | Acetyl-CoA + Spermidine -> N(1)-acetylspermidinium(2+) + CoA + H+ | cytosol | 2.3.1.57 | WP_001138584.1 or EC2875000_RS14625 | -
Spermidine acetyltransferase (N8) | Acetyl-CoA + Spermidine -> CoA + H+ + N(8)-acetylspermidinium(2+) | cytosol | 2.3.1.57, 2.6.1.29 | WP_001138584.1 or EC2875000_RS14625 | -